One subsystem of Mus musculus (SchroederLabWSU/ecMMU1868-TPS), a genome-scale metabolic model of Mus musculus: 8 reactions and 6 genes.

1. Bilirubin Di-Glucuronide Production
   Mono(Glucosyluronic Acid)Bilirubin + Uridine-5'-Diphosphate-Glucuronate -> Bis(Beta-Glucosyluronate)Bilirubin + Uridine Diphosphate  (endoplasmic_reticulum)
   Genes: Ugt1a9

2. Bilirubin Di-Glucuronide Production
   Mono(Glucosyluronic Acid)Bilirubin + Uridine-5'-Diphosphate-Glucuronate -> Bis(Beta-Glucosyluronate)Bilirubin + Uridine Diphosphate  (endoplasmic_reticulum)
   Genes: Ugt1a10

3. Heme oxygenase 1, EC 1.14.99.3
   5 H+ + 3 NADPH + 3 Oxygen + Protoheme -> Biliverdin + Carbon Monoxide + Iron (Fe2+) + 3 H2O + 3 NADP+  (cytoplasm)
   Genes: Hmox1

4. Nad(p)h biliverdin reductase, EC 1.3.1.24
   Biliverdin + H+ + NADPH -> Bilirubin + NADP+  (cytoplasm)
   Genes: Blvrb

5. UDP-Glucuronosyltransferase 1-10 Precursor, Cytosol
   Bilirubin + Uridine-5'-Diphosphate-Glucuronate -> Mono(Glucosyluronic Acid)Bilirubin + Uridine Diphosphate  (cytoplasm)

6. UDP-Glucuronosyltransferase 1-10 Precursor, Cytosol (reversible)
   Mono(Glucosyluronic Acid)Bilirubin + Uridine Diphosphate -> Bilirubin + Uridine-5'-Diphosphate-Glucuronate  (cytoplasm)

7. Nad(p)h biliverdin reductase, EC 1.3.1.24
   Biliverdin + H+ + NADPH -> Bilirubin + NADP+  (cytoplasm)
   Genes: Blvra

8. Heme oxygenase 1, EC 1.14.99.3
   5 H+ + 3 NADPH + 3 Oxygen + Protoheme -> Biliverdin + Carbon Monoxide + Iron (Fe2+) + 3 H2O + 3 NADP+  (cytoplasm)
   Genes: Hmox2

Genes: Ugt1a9, Ugt1a10, Blvrb, Blvra, Hmox1, Hmox2

Subsystem: Heme degradation